A KEGG organism pathway
Organism: Methanobacterium sp. BRmetb2 (Prokaryotes > Archaea > Methanobacteriota > Methanobacterium)
The steps and any description are KEGG's general ones. This genome's genes are matched to them by orthology.

Genes:
* CIT01_07060: protein translocase SEC61 complex subunit gamma [K07342]
* CIT01_06870: ATPase [K13525]
* CIT01_01745: hypothetical protein [K13993]
* CIT01_02135: heat-shock protein Hsp20 [K13993]
* CIT01_10615: heat-shock protein Hsp20 [K13993]
* CIT01_04730: translation initiation factor IF-2 subunit alpha [K03237]

This pathway is Protein processing in endoplasmic reticulum - Methanobacterium sp. BRmetb2.
KEGG pathway mett04141
Class: Genetic Information Processing > Folding, sorting and degradation
